AGORA2 Campylobacter jejuni subsp jejuni LMG 23223: Fatty acid synthesis
Organism: Campylobacter jejuni subsp jejuni LMG 23223
100 reactions and 7 genes.

reaction | equation | compartment | EC | gene rule | PMID
3OAS2M3: 2-methylpropionyl-ACPmalonyl-[acyl-carrier-protein] C-acyltransferase (decarboxylating) | 2-methylpropionyl-ACP,isobutyryl-ACP + H+ + Malonyl-[acyl-carrier protein] → 4-methyl-3-oxo-pentanoyl-ACP + acyl carrier protein + CO2 | cytosol | 2.3.1.41 | (CJE104_RS00245 or CJE104_RS06205) and CJE104_RS01855 | -
3OAR4M5: 4-methyl-3-oxo-pentanoyl-ACPNADP+ oxidoreductase | 4-methyl-3-oxo-pentanoyl-ACP + H+ + NADPH ⇌ 4-methyl-3-hydroxy-pentanoyl-ACP + NADP+ | cytosol | 1.1.1.100 | CJE104_RS01825 or CJE104_RS01220 | -
AACPS7: acyl-[acyl-carrier-protein] synthetase  (n-C12:0) | acyl carrier protein + ATP + laurate → AMP + Dodecanoyl-ACP (n-C12:0ACP) + Diphosphate | cytosol | 6.2.1.20 | - | -
3OAS140: 3-oxoacyl-[acyl-carrier-protein] synthase (n-C14:0) | Dodecanoyl-ACP (n-C12:0ACP) + H+ + Malonyl-[acyl-carrier protein] → 3-Oxotetradecanoyl-[acyl-carrier protein] + acyl carrier protein + CO2 | cytosol | 2.3.1.41 | (CJE104_RS00245 or CJE104_RS06205) and CJE104_RS01855 | -
3OAR140: 3-oxoacyl-[acyl-carrier-protein] reductase (n-C14:0) | 3-Oxotetradecanoyl-[acyl-carrier protein] + H+ + NADPH ⇌ (R)-3-Hydroxytetradecanoyl-[acyl-carrier protein] + NADP+ | cytosol | 1.1.1.100 | (CJE104_RS01825 or CJE104_RS01220) or WP_002859879.1 | -
3HAD140: 3-hydroxyacyl-[acyl-carrier-protein] dehydratase (n-C14:0) | (R)-3-Hydroxytetradecanoyl-[acyl-carrier protein] → H2O + trans-Tetradec-2-enoyl-[acyl-carrier protein] | cytosol | 4.2.1.59 | - | -
EAR140x: enoyl-[acyl-carrier-protein] reductase (NADH) (n-C14:0) | H+ + NADH + trans-Tetradec-2-enoyl-[acyl-carrier protein] → Myristoyl-ACP (n-C14:0ACP) + NAD+ | cytosol | 1.3.1.9 | CJE104_RS03680 | -
3OAS160: 3-oxoacyl-[acyl-carrier-protein] synthase (n-C16:0) | H+ + Malonyl-[acyl-carrier protein] + Myristoyl-ACP (n-C14:0ACP) → 3-Oxohexadecanoyl-[acyl-carrier protein] + acyl carrier protein + CO2 | cytosol | 2.3.1.41 | (CJE104_RS00245 or CJE104_RS06205) and CJE104_RS01855 | -
3OAR160: 3-oxoacyl-[acyl-carrier-protein] reductase (n-C16:0) | 3-Oxohexadecanoyl-[acyl-carrier protein] + H+ + NADPH ⇌ R-3-hydroxypalmitoyl-[acyl-carrier protein] + NADP+ | cytosol | 1.1.1.100 | (CJE104_RS01825 or CJE104_RS01220) or WP_002859879.1 | -
3OAS3M4: 3-methylbutanoyl-ACPmalonyl-[acyl-carrier-protein] C-acyltransferase (decarboxylating) | 3-methylbutanoyl-ACP,isovaleryl-ACP + H+ + Malonyl-[acyl-carrier protein] → 5-methyl-3-oxo-hexanoyl-ACP + acyl carrier protein + CO2 | cytosol | 2.3.1.41 | CJE104_RS01855 and (CJE104_RS00245 or CJE104_RS06205) | -
3OAR5M6: 5-methyl-3-oxo-hexanoyl-ACPNADP+ oxidoreductase | 5-methyl-3-oxo-hexanoyl-ACP + H+ + NADPH ⇌ 5-methyl-3-hydroxy-hexanoyl-ACP + NADP+ | cytosol | 1.1.1.100 | CJE104_RS01220 or CJE104_RS01825 | -
3HAD5M6: 5-methyl-3-hydroxy-hexanoyl-ACP hydro-lyase | 5-methyl-3-hydroxy-hexanoyl-ACP → 5-methyl-trans-hex-2-enoyl-ACP + H2O | cytosol | 4.2.1.59 | - | -
EAR5M6x: 5-methyl-trans-hex-2-enoyl-ACPNAD+ oxidoreductase (A-specific) | 5-methyl-trans-hex-2-enoyl-ACP + H+ + NADH → 5-methyl-hexanoyl-ACP + NAD+ | cytosol | 1.3.1.9 | CJE104_RS03680 | -
3OAS5M6: 5-methyl-hexanoyl-ACPmalonyl-[acyl-carrier-protein] C-acyltransferase (decarboxylating) | 5-methyl-hexanoyl-ACP + H+ + Malonyl-[acyl-carrier protein] → 7-methyl-3-oxo-octanoyl-ACP + acyl carrier protein + CO2 | cytosol | 2.3.1.41 | CJE104_RS01855 and (CJE104_RS00245 or CJE104_RS06205) | -
3OAR7M8: 7-methyl-3-oxo-octanoyl-ACPNADP+ oxidoreductase | 7-methyl-3-oxo-octanoyl-ACP + H+ + NADPH ⇌ 7-methyl-3-hydroxy-octanoyl-ACP + NADP+ | cytosol | 1.1.1.100 | CJE104_RS01825 or CJE104_RS01220 | -
3HAD7M8: 7-methyl-3-hydroxy-octanoyl-ACP hydro-lyase | 7-methyl-3-hydroxy-octanoyl-ACP → 7-methyl-trans-oct-2-enoyl-ACP + H2O | cytosol | 4.2.1.59 | - | -
EAR7M8x: 7-methyl-trans-oct-2-enoyl-ACPNAD+ oxidoreductase (A-specific) | 7-methyl-trans-oct-2-enoyl-ACP + H+ + NADH → 7-methyl-octanoyl-ACP + NAD+ | cytosol | 1.3.1.9 | CJE104_RS03680 | -
3OAS7M8: 7-methyl-octanoyl-ACPmalonyl-[acyl-carrier-protein] C-acyltransferase (decarboxylating) | 7-methyl-octanoyl-ACP + H+ + Malonyl-[acyl-carrier protein] → 9-methyl-3-oxo-decanoyl-ACP + acyl carrier protein + CO2 | cytosol | 2.3.1.41 | CJE104_RS01855 and (CJE104_RS00245 or CJE104_RS06205) | -
3OAR9M10: 9-methyl-3-oxo-decanoyl-ACPNADP+ oxidoreductase | 9-methyl-3-oxo-decanoyl-ACP + H+ + NADPH ⇌ 9-methyl-3-hydroxy-decanoyl-ACP + NADP+ | cytosol | 1.1.1.100 | CJE104_RS01825 or CJE104_RS01220 | -
3HAD9M10: 9-methyl-3-hydroxy-decanoyl-ACP hydro-lyase | 9-methyl-3-hydroxy-decanoyl-ACP → 9-methyl-trans-dec-2-enoyl-ACP + H2O | cytosol | 4.2.1.59 | - | -
EAR9M10x: 9-methyl-trans-dec-2-enoyl-ACPNAD+ oxidoreductase (A-specific) | 9-methyl-trans-dec-2-enoyl-ACP + H+ + NADH → 9-methyl-decanoyl-ACP + NAD+ | cytosol | 1.3.1.9 | CJE104_RS03680 | -
3OAS9M10: 9-methyl-decanoyl-ACPmalonyl-[acyl-carrier-protein] C-acyltransferase (decarboxylating) | 9-methyl-decanoyl-ACP + H+ + Malonyl-[acyl-carrier protein] → 11-methyl-3-oxo-dodecanoyl-ACP + acyl carrier protein + CO2 | cytosol | 2.3.1.41 | (CJE104_RS00245 or CJE104_RS06205) and CJE104_RS01855 | -
3OAR11M12: 11-methyl-3-oxo-dodecanoyl-ACPNADP+ oxidoreductase | 11-methyl-3-oxo-dodecanoyl-ACP + H+ + NADPH ⇌ 11-methyl-3-hydroxy-dodecanoyl-ACP + NADP+ | cytosol | 1.1.1.100 | CJE104_RS01825 or CJE104_RS01220 | -
3HAD11M12: 11-methyl-3-hydroxy-dodecanoyl-ACP hydro-lyase | 11-methyl-3-hydroxy-dodecanoyl-ACP → 11-methyl-trans-dodec-2-enoyl-ACP + H2O | cytosol | 4.2.1.59 | - | -
EAR11M12x: 11-methyl-trans-dodec-2-enoyl-ACPNAD+ oxidoreductase (A-specific) | 11-methyl-trans-dodec-2-enoyl-ACP + H+ + NADH → 11-methyl-dodecanoyl-ACP + NAD+ | cytosol | 1.3.1.9 | CJE104_RS03680 | -
3OAS11M12: 11-methyl-dodecanoyl-ACPmalonyl-[acyl-carrier-protein] C-acyltransferase (decarboxylating) | 11-methyl-dodecanoyl-ACP + H+ + Malonyl-[acyl-carrier protein] → 13-methyl-3-oxo-tetra-decanoyl-ACP + acyl carrier protein + CO2 | cytosol | 2.3.1.41 | (CJE104_RS06205 or CJE104_RS00245) and CJE104_RS01855 | -
3OAR13M14: 13-methyl-3-oxo-tetra-decanoyl-ACPNADP+ oxidoreductase | 13-methyl-3-oxo-tetra-decanoyl-ACP + H+ + NADPH ⇌ 13-methyl-3-hydroxy-tetra-decanoyl-ACP + NADP+ | cytosol | 1.1.1.100 | CJE104_RS01825 or CJE104_RS01220 | -
3HAD13M14: 13-methyl-3-hydroxy-tetra-decanoyl-ACP hydro-lyase | 13-methyl-3-hydroxy-tetra-decanoyl-ACP → 13-methyl-trans-tetra-dec-2-enoyl-ACP + H2O | cytosol | 4.2.1.59 | - | -
EAR13M14x: 13-methyl-trans-tetra-dec-2-enoyl-ACPNAD+ oxidoreductase (A-specific) | 13-methyl-trans-tetra-dec-2-enoyl-ACP + H+ + NADH → 13-methyl-tetra-decanoyl-ACP + NAD+ | cytosol | 1.3.1.9 | CJE104_RS03680 | -
3OAS13M14: 13-methyl-tetra-decanoyl-ACPmalonyl-[acyl-carrier-protein] C-acyltransferase (decarboxylating) | 13-methyl-tetra-decanoyl-ACP + H+ + Malonyl-[acyl-carrier protein] → 15-methyl-3-oxo-hexa-decanoyl-ACP + acyl carrier protein + CO2 | cytosol | 2.3.1.41 | (CJE104_RS00245 or CJE104_RS06205) and CJE104_RS01855 | -
3OAR15M16: 15-methyl-3-oxo-hexa-decanoyl-ACPNADP+ oxidoreductase | 15-methyl-3-oxo-hexa-decanoyl-ACP + H+ + NADPH ⇌ 15-methyl-3-hydroxy-hexa-decanoyl-ACP + NADP+ | cytosol | 1.1.1.100 | CJE104_RS01220 or CJE104_RS01825 | -
3HAD15M16: 15-methyl-3-hydroxy-hexa-decanoyl-ACP hydro-lyase | 15-methyl-3-hydroxy-hexa-decanoyl-ACP → 15-methyl-trans-hexa-dec-2-enoyl-ACP + H2O | cytosol | 4.2.1.59 | - | -
EAR15M16x: 15-methyl-trans-hexa-dec-2-enoyl-ACPNAD+ oxidoreductase (A-specific) | 15-methyl-trans-hexa-dec-2-enoyl-ACP + H+ + NADH → 15-methyl-hexa-decanoyl-ACP + NAD+ | cytosol | 1.3.1.9 | CJE104_RS03680 | -
3OAS4M3O6: 4-methyl-3-oxo-hexanoyl-ACPmalonyl-[acyl-carrier-protein] C-acyltransferase (decarboxylating) | 2-methylbutanoyl-ACP,2-methylbutyryl-ACP + H+ + Malonyl-[acyl-carrier protein] → 4-methyl-3-oxo-hexanoyl-ACP + acyl carrier protein + CO2 | cytosol | 2.3.1.41 | CJE104_RS01855 and (CJE104_RS06205 or CJE104_RS00245) | -
3OAR4M6: 4-methyl-3-oxo-hexanoyl-ACPNADP+ oxidoreductase | 4-methyl-3-oxo-hexanoyl-ACP + H+ + NADPH ⇌ 4-methyl-3-hydroxy-hexanoyl-ACP + NADP+ | cytosol | 1.1.1.100 | CJE104_RS01220 or CJE104_RS01825 | -
3HAD4M6: 4-methyl-3-hydroxy-hexanoyl-ACP hydro-lyase | 4-methyl-3-hydroxy-hexanoyl-ACP → 4-methyl-trans-hex-2-enoyl-ACP + H2O | cytosol | 4.2.1.59 | - | -
EAR4M6x: 4-methyl-trans-hex-2-enoyl-ACPNAD+ oxidoreductase (A-specific) | 4-methyl-trans-hex-2-enoyl-ACP + H+ + NADH → 4-methyl-hexanoyl-ACP + NAD+ | cytosol | 1.3.1.9 | CJE104_RS03680 | -
3OAS4M6: 4-methyl-hexanoyl-ACPmalonyl-[acyl-carrier-protein] C-acyltransferase (decarboxylating) | 4-methyl-hexanoyl-ACP + H+ + Malonyl-[acyl-carrier protein] → 6-methyl-3-oxo-octanoyl-ACP + acyl carrier protein + CO2 | cytosol | 2.3.1.41 | (CJE104_RS06205 or CJE104_RS00245) and CJE104_RS01855 | -
3OAR6M8: 6-methyl-3-oxo-octanoyl-ACPNADP+ oxidoreductase | 6-methyl-3-oxo-octanoyl-ACP + H+ + NADPH ⇌ 6-methyl-3-hydroxy-octanoyl-ACP + NADP+ | cytosol | 1.1.1.100 | CJE104_RS01220 or CJE104_RS01825 | -
3HAD6M8: 6-methyl-3-hydroxy-octanoyl-ACP hydro-lyase | 6-methyl-3-hydroxy-octanoyl-ACP → 6-methyl-trans-oct-2-enoyl-ACP + H2O | cytosol | 4.2.1.59 | - | -
EAR6M8x: 6-methyl-trans-oct-2-enoyl-ACPNAD+ oxidoreductase (A-specific) | 6-methyl-trans-oct-2-enoyl-ACP + H+ + NADH → 6-methyl-octanoyl-ACP + NAD+ | cytosol | 1.3.1.9 | CJE104_RS03680 | -
3OAS6M8: 6-methyl-octanoyl-ACPmalonyl-[acyl-carrier-protein] C-acyltransferase (decarboxylating) | 6-methyl-octanoyl-ACP + H+ + Malonyl-[acyl-carrier protein] → 8-methyl-3-oxo-decanoyl-ACP + acyl carrier protein + CO2 | cytosol | 2.3.1.41 | CJE104_RS01855 and (CJE104_RS06205 or CJE104_RS00245) | -
3OAR8M10: 8-methyl-3-oxo-decanoyl-ACPNADP+ oxidoreductase | 8-methyl-3-oxo-decanoyl-ACP + H+ + NADPH ⇌ 8-methyl-3-hydroxy-decanoyl-ACP + NADP+ | cytosol | 1.1.1.100 | CJE104_RS01220 or CJE104_RS01825 | -
3HAD8M10: 8-methyl-3-hydroxy-decanoyl-ACP hydro-lyase | 8-methyl-3-hydroxy-decanoyl-ACP → 8-methyl-trans-dec-2-enoyl-ACP + H2O | cytosol | 4.2.1.59 | - | -
EAR8M10x: 8-methyl-trans-dec-2-enoyl-ACPNAD+ oxidoreductase (A-specific) | 8-methyl-trans-dec-2-enoyl-ACP + H+ + NADH → 8-methyl-decanoyl-ACP + NAD+ | cytosol | 1.3.1.9 | CJE104_RS03680 | -
3OAS8M10: 8-methyl-decanoyl-ACPmalonyl-[acyl-carrier-protein] C-acyltransferase (decarboxylating) | 8-methyl-decanoyl-ACP + H+ + Malonyl-[acyl-carrier protein] → 10-methyl-3-oxo-dodecanoyl-ACP + acyl carrier protein + CO2 | cytosol | 2.3.1.41 | CJE104_RS01855 and (CJE104_RS06205 or CJE104_RS00245) | -
3OAR10M12: 10-methyl-3-oxo-dodecanoyl-ACPNADP+ oxidoreductase | 10-methyl-3-oxo-dodecanoyl-ACP + H+ + NADPH ⇌ 10-methyl-3-hydroxy-dodecanoyl-ACP + NADP+ | cytosol | 1.1.1.100 | CJE104_RS01220 or CJE104_RS01825 | -
3HAD10M12: 10-methyl-3-hydroxy-dodecanoyl-ACP hydro-lyase | 10-methyl-3-hydroxy-dodecanoyl-ACP → 10-methyl-trans-dodec-2-enoyl-ACP + H2O | cytosol | 4.2.1.59 | - | -
EAR10M12x: 10-methyl-trans-dodec-2-enoyl-ACPNAD+ oxidoreductase (A-specific) | 10-methyl-trans-dodec-2-enoyl-ACP + H+ + NADH → 10-methyl-dodecanoyl-ACP + NAD+ | cytosol | 1.3.1.9 | CJE104_RS03680 | -
3OAS10M12: 10-methyl-dodecanoyl-ACPmalonyl-[acyl-carrier-protein] C-acyltransferase (decarboxylating) | 10-methyl-dodecanoyl-ACP + H+ + Malonyl-[acyl-carrier protein] → 12-methyl-3-oxo-tetra-decanoyl-ACP + acyl carrier protein + CO2 | cytosol | 2.3.1.41 | CJE104_RS01855 and (CJE104_RS06205 or CJE104_RS00245) | -
3OAR12M14: 12-methyl-3-oxo-tetra-decanoyl-ACPNADP+ oxidoreductase | 12-methyl-3-oxo-tetra-decanoyl-ACP + H+ + NADPH ⇌ 12-methyl-3-hydroxy-tetra-decanoyl-ACP + NADP+ | cytosol | 1.1.1.100 | CJE104_RS01220 or CJE104_RS01825 | -
3HAD12M14: 12-methyl-3-hydroxy-tetra-decanoyl-ACP hydro-lyase | 12-methyl-3-hydroxy-tetra-decanoyl-ACP → 12-methyl-trans-tetra-dec-2-enoyl-ACP + H2O | cytosol | 4.2.1.59 | - | -
EAR12M14x: 12-methyl-trans-tetra-dec-2-enoyl-ACPNAD+ oxidoreductase (A-specific) | 12-methyl-trans-tetra-dec-2-enoyl-ACP + H+ + NADH → 12-methyl-tetra-decanoyl-ACP + NAD+ | cytosol | 1.3.1.9 | CJE104_RS03680 | -
3OAS12M14: 12-methyl-tetra-decanoyl-ACPmalonyl-[acyl-carrier-protein] C-acyltransferase (decarboxylating) | 12-methyl-tetra-decanoyl-ACP + H+ + Malonyl-[acyl-carrier protein] → 14-methyl-3-oxo-hexa-decanoyl-ACP + acyl carrier protein + CO2 | cytosol | 2.3.1.41 | (CJE104_RS00245 or CJE104_RS06205) and CJE104_RS01855 | -
3OAR14M16: 14-methyl-3-oxo-hexa-decanoyl-ACPNADP+ oxidoreductase | 14-methyl-3-oxo-hexa-decanoyl-ACP + H+ + NADPH ⇌ 14-methyl-3-hydroxy-hexa-decanoyl-ACP + NADP+ | cytosol | 1.1.1.100 | CJE104_RS01220 or CJE104_RS01825 | -
3HAD14M16: 14-methyl-3-hydroxy-hexa-decanoyl-ACP hydro-lyase | 14-methyl-3-hydroxy-hexa-decanoyl-ACP → 14-methyl-trans-hexa-dec-2-enoyl-ACP + H2O | cytosol | 4.2.1.59 | - | -
EAR14M16x: 14-methyl-trans-hexa-dec-2-enoyl-ACPNAD+ oxidoreductase (A-specific) | 14-methyl-trans-hexa-dec-2-enoyl-ACP + H+ + NADH → 14-methyl-hexa-decanoyl-ACP + NAD+ | cytosol | 1.3.1.9 | CJE104_RS03680 | -
EAR10M11x: 10-methyl-trans-undec-2-enoyl-ACPNAD+ oxidoreductase (A-specific) | 10-methyl-trans-undec-2-enoyl-ACP + H+ + NADH → 10-methyl-undecanoyl-ACP + NAD+ | cytosol | 1.3.1.9 | CJE104_RS03680 | -
3OAS10M11: 10-methyl-undecanoyl-ACPmalonyl-[acyl-carrier-protein] C-acyltransferase (decarboxylating) | 10-methyl-undecanoyl-ACP + H+ + Malonyl-[acyl-carrier protein] → 12-methyl-3-oxo-tridecanoyl-ACP + acyl carrier protein + CO2 | cytosol | 2.3.1.41 | (CJE104_RS00245 or CJE104_RS06205) and CJE104_RS01855 | -
3OAR12M13: 12-methyl-3-oxo-tridecanoyl-ACPNADP+ oxidoreductase | 12-methyl-3-oxo-tridecanoyl-ACP + H+ + NADPH ⇌ 12-methyl-3-hydroxy-tridecanoyl-ACP + NADP+ | cytosol | 1.1.1.100 | CJE104_RS01220 or CJE104_RS01825 | -
EAR12M13x: 12-methyl-trans-tridec-2-enoyl-ACPNAD+ oxidoreductase (A-specific) | 12-methyl-trans-tridec-2-enoyl-ACP + H+ + NADH → 12-methyl-tridecanoyl-ACP + NAD+ | cytosol | 1.3.1.9 | CJE104_RS03680 | -
3OAS12M13: 12-methyl-tridecanoyl-ACPmalonyl-[acyl-carrier-protein] C-acyltransferase (decarboxylating) | 12-methyl-tridecanoyl-ACP + H+ + Malonyl-[acyl-carrier protein] → 14-methyl-3-oxo-pentadecanoyl-ACP + acyl carrier protein + CO2 | cytosol | 2.3.1.41 | (CJE104_RS00245 or CJE104_RS06205) and CJE104_RS01855 | -
3OAR14M15: 14-methyl-3-oxo-pentadecanoyl-ACPNADP+ oxidoreductase | 14-methyl-3-oxo-pentadecanoyl-ACP + H+ + NADPH ⇌ 14-methyl-3-hydroxy-pentadecanoyl-ACP + NADP+ | cytosol | 1.1.1.100 | CJE104_RS01220 or CJE104_RS01825 | -
EAR14M15x: 14-methyl-trans-pentadec-2-enoyl-ACPNAD+ oxidoreductase (A-specific) | 14-methyl-trans-pentadec-2-enoyl-ACP + H+ + NADH → 14-methyl-pentadecanoyl-ACP + NAD+ | cytosol | 1.3.1.9 | CJE104_RS03680 | -
EAR160x: enoyl-[acyl-carrier-protein] reductase (NADH) (n-C16:0) | H+ + NADH + trans-Hexadec-2-enoyl-[acyl-carrier protein] → NAD+ + Palmitoyl-ACP (n-C16:0ACP) | cytosol | 1.3.1.9 | CJE104_RS03680 | -
3OAS180: 3-oxoacyl-[acyl-carrier-protein] synthase (n-C18:0) | H+ + Malonyl-[acyl-carrier protein] + Palmitoyl-ACP (n-C16:0ACP) → 3-Oxooctadecanoyl-[acyl-carrier protein] + acyl carrier protein + CO2 | cytosol | 2.3.1.41 | CJE104_RS01855 and (CJE104_RS06205 or CJE104_RS00245) | -
3OAR180: 3-oxoacyl-[acyl-carrier-protein] reductase (n-C18:0) | 3-Oxooctadecanoyl-[acyl-carrier protein] + H+ + NADPH ⇌ (R)-3-Hydroxyoctadecanoyl-[acyl-carrier protein] + NADP+ | cytosol | 1.1.1.100 | CJE104_RS01220 or CJE104_RS01825 | -
EAR180x: enoyl-[acyl-carrier-protein] reductase (NADH) (n-C18:0) | H+ + NADH + trans-octadec-2-enoyl-[acyl-carrier protein] → NAD+ + Octadecanoyl-ACP (n-C18:0ACP) | cytosol | 1.3.1.9 | CJE104_RS03680 | -
EAR4M5x: 4-methyl-trans-pent-2-enoyl-ACPNAD+ oxidoreductase (A-specific) | 4-methyl-trans-pent-2-enoyl-ACP + H+ + NADH → 4-methyl-pentanoyl-ACP + NAD+ | cytosol | 1.3.1.9 | CJE104_RS03680 | -
3OAS4M5: 4-methyl-pentanoyl-ACPmalonyl-[acyl-carrier-protein] C-acyltransferase (decarboxylating) | 4-methyl-pentanoyl-ACP + H+ + Malonyl-[acyl-carrier protein] → 6-methyl-3-oxo-heptanoyl-ACP + acyl carrier protein + CO2 | cytosol | 2.3.1.41 | (CJE104_RS00245 or CJE104_RS06205) and CJE104_RS01855 | -
3OAR6M7: 6-methyl-3-oxo-heptanoyl-ACPNADP+ oxidoreductase | 6-methyl-3-oxo-heptanoyl-ACP + H+ + NADPH ⇌ 6-methyl-3-hydroxy-heptanoyl-ACP + NADP+ | cytosol | 1.1.1.100 | CJE104_RS01825 or CJE104_RS01220 | -
EAR6M7x: 6-methyl-trans-hept-2-enoyl-ACPNAD+ oxidoreductase (A-specific) | 6-methyl-trans-hept-2-enoyl-ACP + H+ + NADH → 6-methyl-heptanoyl-ACP + NAD+ | cytosol | 1.3.1.9 | CJE104_RS03680 | -
3OAS6M7: 6-methyl-heptanoyl-ACPmalonyl-[acyl-carrier-protein] C-acyltransferase (decarboxylating) | 6-methyl-heptanoyl-ACP + H+ + Malonyl-[acyl-carrier protein] → 8-methyl-3-oxo-nonanoyl-ACP + acyl carrier protein + CO2 | cytosol | 2.3.1.41 | (CJE104_RS06205 or CJE104_RS00245) and CJE104_RS01855 | -
3OAR8M9: 8-methyl-3-oxo-nonanoyl-ACPNADP+ oxidoreductase | 8-methyl-3-oxo-nonanoyl-ACP + H+ + NADPH ⇌ 8-methyl-3-hydroxy-nonanoyl-ACP + NADP+ | cytosol | 1.1.1.100 | CJE104_RS01220 or CJE104_RS01825 | -
EAR8M9x: 8-methyl-trans-non-2-enoyl-ACPNAD+ oxidoreductase (A-specific) | 8-methyl-trans-non-2-enoyl-ACP + H+ + NADH → 8-methyl-nonanoyl-ACP + NAD+ | cytosol | 1.3.1.9 | CJE104_RS03680 | -
3OAS8M9: 8-methyl-nonanoyl-ACPmalonyl-[acyl-carrier-protein] C-acyltransferase (decarboxylating) | 8-methyl-nonanoyl-ACP + H+ + Malonyl-[acyl-carrier protein] → 10-methyl-3-oxo-undecanoyl-ACP + acyl carrier protein + CO2 | cytosol | 2.3.1.41 | (CJE104_RS00245 or CJE104_RS06205) and CJE104_RS01855 | -
3OAR10M11: 10-methyl-3-oxo-undecanoyl-ACPNADP+ oxidoreductase | 10-methyl-3-oxo-undecanoyl-ACP + H+ + NADPH ⇌ 10-methyl-3-hydroxy-undecanoyl-ACP + NADP+ | cytosol | 1.1.1.100 | CJE104_RS01220 or CJE104_RS01825 | -
FACOAL140i: Fatty-Acid- Coenzyme A Ligase (Tetradecanoate) | ATP + CoA + tetradecanoate (n-C14:0) → AMP + Diphosphate + Tetradecanoyl-CoA (n-C14:0CoA) | cytosol | 6.2.1.3 | - | -
KAS14: beta-ketoacyl-ACP synthase | Acetyl-ACP + H+ + Malonyl-[acyl-carrier protein] → acyl carrier protein + Acetoacetyl-ACP + CO2 | cytosol | 2.3.1.41 | (CJE104_RS06205 or CJE104_RS00245) and CJE104_RS01855 | -
3OAR40: 3-oxoacyl-[acyl-carrier-protein] reductase (n-C4:0) | Acetoacetyl-ACP + H+ + NADPH ⇌ (3R)-3-Hydroxyacyl-[acyl-carrier protein] + NADP+ | cytosol | 1.1.1.100 | (CJE104_RS01825 or CJE104_RS01220) or WP_002859879.1 | -
3HAD40: 3-hydroxyacyl-[acyl-carrier-protein] dehydratase (n-C4:0) | (3R)-3-Hydroxyacyl-[acyl-carrier protein] → But-2-enoyl-[acyl-carrier protein] + H2O | cytosol | 4.2.1.59 | - | -
EAR40x: enoyl-[acyl-carrier-protein] reductase (NADH) (n-C4:0) | But-2-enoyl-[acyl-carrier protein] + H+ + NADH → Butyryl-ACP (n-C4:0ACP) + NAD+ | cytosol | 1.3.1.9 | CJE104_RS03680 | -
3OAS60: 3-oxoacyl-[acyl-carrier-protein] synthase (n-C6:0) | Butyryl-ACP (n-C4:0ACP) + H+ + Malonyl-[acyl-carrier protein] → 3-Oxohexanoyl-[acyl-carrier protein] + acyl carrier protein + CO2 | cytosol | 2.3.1.41 | CJE104_RS01855 and (CJE104_RS06205 or CJE104_RS00245) | -
3OAR60: 3-oxoacyl-[acyl-carrier-protein] reductase (n-C6:0) | 3-Oxohexanoyl-[acyl-carrier protein] + H+ + NADPH ⇌ (R)-3-Hydroxyhexanoyl-[acyl-carrier protein] + NADP+ | cytosol | 1.1.1.100 | (CJE104_RS01825 or CJE104_RS01220) or WP_002859879.1 | -
3HAD60: 3-hydroxyacyl-[acyl-carrier-protein] dehydratase (n-C6:0) | (R)-3-Hydroxyhexanoyl-[acyl-carrier protein] → H2O + trans-Hex-2-enoyl-[acyl-carrier protein] | cytosol | 4.2.1.59 | - | -
EAR60x: enoyl-[acyl-carrier-protein] reductase (NADH) (n-C6:0) | H+ + NADH + trans-Hex-2-enoyl-[acyl-carrier protein] → Hexanoyl-ACP (n-C6:0ACP) + NAD+ | cytosol | 1.3.1.9 | CJE104_RS03680 | -
3OAS80: 3-oxoacyl-[acyl-carrier-protein] synthase (n-C8:0) | H+ + Hexanoyl-ACP (n-C6:0ACP) + Malonyl-[acyl-carrier protein] → 3-Oxooctanoyl-[acyl-carrier protein] + acyl carrier protein + CO2 | cytosol | 2.3.1.41 | CJE104_RS01855 and (CJE104_RS06205 or CJE104_RS00245) | -
3OAR80: 3-oxoacyl-[acyl-carrier-protein] reductase (n-C8:0) | 3-Oxooctanoyl-[acyl-carrier protein] + H+ + NADPH ⇌ (R)-3-Hydroxyoctanoyl-[acyl-carrier protein] + NADP+ | cytosol | 1.1.1.100 | (CJE104_RS01220 or CJE104_RS01825) or WP_002859879.1 | -
3HAD80: 3-hydroxyacyl-[acyl-carrier-protein] dehydratase (n-C8:0) | (R)-3-Hydroxyoctanoyl-[acyl-carrier protein] → H2O + trans-Oct-2-enoyl-[acyl-carrier protein] | cytosol | 4.2.1.59 | - | -
EAR80x: enoyl-[acyl-carrier-protein] reductase (NADH) (n-C8:0) | H+ + NADH + trans-Oct-2-enoyl-[acyl-carrier protein] → NAD+ + Octanoyl-ACP (n-C8:0ACP) | cytosol | 1.3.1.9 | CJE104_RS03680 | -
3OAS100: 3-oxoacyl-[acyl-carrier-protein] synthase (n-C10:0) | H+ + Malonyl-[acyl-carrier protein] + Octanoyl-ACP (n-C8:0ACP) → 3-Oxodecanoyl-[acyl-carrier protein] + acyl carrier protein + CO2 | cytosol | 2.3.1.41 | CJE104_RS01855 and (CJE104_RS06205 or CJE104_RS00245) | -
3OAR100: 3-oxoacyl-[acyl-carrier-protein] reductase (n-C10:0) | 3-Oxodecanoyl-[acyl-carrier protein] + H+ + NADPH ⇌ (R)-3-Hydroxydecanoyl-[acyl-carrier protein] + NADP+ | cytosol | 1.1.1.100 | (CJE104_RS01825 or CJE104_RS01220) or WP_002859879.1 | -
3HAD100: 3-hydroxyacyl-[acyl-carrier-protein] dehydratase (n-C10:0) | (R)-3-Hydroxydecanoyl-[acyl-carrier protein] → H2O + trans-Dec-2-enoyl-[acyl-carrier protein] | cytosol | 4.2.1.59 | - | -
EAR100x: enoyl-[acyl-carrier-protein] reductase (NADH) (n-C10:0) | H+ + NADH + trans-Dec-2-enoyl-[acyl-carrier protein] → Decanoyl-ACP (n-C10:0ACP) + NAD+ | cytosol | 1.3.1.9 | CJE104_RS03680 | -
3OAS120: 3-oxoacyl-[acyl-carrier-protein] synthase (n-C12:0) | Decanoyl-ACP (n-C10:0ACP) + H+ + Malonyl-[acyl-carrier protein] → 3-Oxododecanoyl-[acyl-carrier protein] + acyl carrier protein + CO2 | cytosol | 2.3.1.41 | (CJE104_RS00245 or CJE104_RS06205) and CJE104_RS01855 | -
3OAR120: 3-oxoacyl-[acyl-carrier-protein] reductase (n-C12:0) | 3-Oxododecanoyl-[acyl-carrier protein] + H+ + NADPH ⇌ (R)-3-Hydroxydodecanoyl-[acyl-carrier protein] + NADP+ | cytosol | 1.1.1.100 | (CJE104_RS01220 or CJE104_RS01825) or WP_002859879.1 | -
3HAD120: 3-hydroxyacyl-[acyl-carrier-protein] dehydratase (n-C12:0) | (R)-3-Hydroxydodecanoyl-[acyl-carrier protein] → H2O + trans-Dodec-2-enoyl-[acyl-carrier protein] | cytosol | 4.2.1.59 | - | -
EAR120x: enoyl-[acyl-carrier-protein] reductase (NADH) (n-C12:0) | H+ + NADH + trans-Dodec-2-enoyl-[acyl-carrier protein] → Dodecanoyl-ACP (n-C12:0ACP) + NAD+ | cytosol | 1.3.1.9 | CJE104_RS03680 | -
C180SN: Fatty acid biosynthesis (n-C18:0) | Acetoacetyl-ACP + 23 H+ + 7 Malonyl-[acyl-carrier protein] + 16 NADPH → 7 acyl carrier protein + 7 CO2 + 8 H2O + 16 NADP+ + Octadecanoyl-ACP (n-C18:0ACP) | cytosol | - | - | -
r1314: Fatty Acid Synthase Polyunsaturated Fatty Acid Biosynthesis | 3-Oxostearoyl-ACP + H+ + NADPH → 3-Hydroxystearoyl-ACP + NADP+ | cytosol | 2.3.1.85 | WP_002859879.1 | -